A KEGG organism pathway
Organism: Pseudonocardia sp. EC080625-04 (Prokaryotes > Bacteria > Actinomycetota > Pseudonocardia)
Derived from the reference map by orthology, which does not show that the pathway is active here.

Genes
* FRP1_26110: peptidylprolyl isomerase [K03767; EC 5.2.1.8]

The pathway described above: Viral life cycle - HIV-1 - Pseudonocardia sp. EC080625-04
KEGG pathway psee03250
Class: Genetic Information Processing > Information processing in viruses
